KBase model GCF_000143145.1: Nicotinate and nicotinamide metabolism
Organism: Hyphomicrobium denitrificans ATCC 51888
9 reactions and 9 genes.
The model file names no subsystems; reactions are grouped by the subsystem or pathway that their identifiers have in BiGG, VMH, KEGG or MetaCyc, so a group may be only a fragment of its pathway.

reaction | equation | compartment | EC | gene rule | PMID
NADPH:NAD+ oxidoreductase (B-specific) | NAD + NADPH <=> NADH + NADP | cytosol | 1.6.1.1, 1.6.1.2, 1.6.1.3 | (HDEN_RS12985 and HDEN_RS12980) or HDEN_RS12970 | -
ATP:NAD+ 2'-phosphotransferase | ATP + NAD <=> NADP + ADP + H+ | cytosol | 2.7.1.23 | HDEN_RS05390 | -
L-aspartate:oxygen oxidoreductase | O2 + L-Aspartate => H2O2 + H+ + Iminoaspartate | cytosol | 1.4.3.16 | HDEN_RS09855 | -
glycerone phosphate:iminosuccinate alkyltransferase (cyclizing) | Glycerone-phosphate + Iminoaspartate => 2 H2O + Phosphate + Quinolinate | cytosol | 2.5.1.72 | HDEN_RS09850 | -
Nicotinate-nucleotide:pyrophosphate phosphoribosyltransferase (carboxylating) | H+ + PRPP + Quinolinate => CO2 + PPi + Nicotinate ribonucleotide | cytosol | 2.4.2.19 | HDEN_RS09860 | -
ATP:nicotinamide-nucleotide adenylyltransferase | ATP + Nicotinate ribonucleotide <=> PPi + Deamido-NAD | cytosol | 2.7.7.1, 2.7.7.18 | HDEN_RS00990 | -
Deamido-NAD+:L-glutamine amido-ligase (AMP-forming) | H2O + ATP + L-Glutamine + Deamido-NAD => NAD + PPi + AMP + L-Glutamate + 2 H+ | cytosol | 6.3.5.1 | HDEN_RS09040 | -
deamido-NAD+:ammonia ligase (AMP-forming) | ATP + NH3 + Deamido-NAD => NAD + PPi + AMP + 2 H+ | cytosol | 6.3.1.5, 6.3.5.1 | HDEN_RS09040 | -
Nicotinate D-ribonucleotide:diphosphate phosphoribosyltransferase | PRPP + Niacin => PPi + Nicotinate ribonucleotide | cytosol | 2.4.2.11 | - | -

Genes: HDEN_RS09850, HDEN_RS09040, HDEN_RS09860, HDEN_RS00990, HDEN_RS12985, HDEN_RS12980, HDEN_RS12970, HDEN_RS05390, HDEN_RS09855